Toluene degradation in an organism that the file does not name
Subsystem of halo_keggmodel_1 (Halo-GEM), a genome-scale metabolic model of an organism that the file does not name. It holds 10 reactions and 6 genes.

1. toluene, ferredoxin:oxygen oxidoreductase (methyl-hydroxylating); (R02550), EC 1.14.13.-, 1.14.15.26
   H2O + 2 Oxidized ferredoxin + Benzyl alcohol <-> Oxygen + 2 H+ + 2 Reduced ferredoxin + Toluene  (system)
   Genes: g3586 or g1667
   Note: Included by getKEGGModelFromOrganism (using HMMs)

2. Toluene,NADPH:oxogen oxidoreductase (2-hydroxylating) (R03560), EC 1.14.13.-
   NADPH + Oxygen + H+ + Toluene <-> H2O + NADP+ + o-Cresol  (system)
   Genes: g3586 or g1761
   Note: Included by getKEGGModelFromOrganism (using HMMs)

3. o-Cresol,NADPH:oxogen oxidoreductase (2-hydroxylating) (R03608), EC 1.14.13.-
   NADPH + Oxygen + H+ + o-Cresol <-> H2O + NADP+ + 2,3-Dihydroxytoluene  (system)
   Genes: g3586 or g1761
   Note: Included by getKEGGModelFromOrganism (using HMMs)

4. Toluene,NADPH:oxogen oxidoreductase (3-hydroxylating) (R03562), EC 1.14.13.-
   NADPH + Oxygen + H+ + Toluene <-> H2O + NADP+ + 3-Cresol  (system)
   Genes: g3586 or g1667
   Note: Included by getKEGGModelFromOrganism (using HMMs)

5. toluene,NADH:oxygen oxidoreductase (4-hydroxylating) (R05666), EC 1.14.13.236
   NADH + Oxygen + H+ + Toluene <-> H2O + NAD+ + 4-Cresol  (system)
   Genes: g3586 or g1667
   Note: Included by getKEGGModelFromOrganism (using HMMs)

6. 4-Methylmuconolactone lyase (decyclizing) (R05300), EC 5.5.1.1
   4-Methylmuconolactone <-> 3-Methyl-cis,cis-hexadienedioate  (system)
   Genes: g1609
   Note: Included by getKEGGModelFromOrganism (using HMMs)

7. muconate cycloisomerase (R09229), EC 5.5.1.1
   3-Methyl-cis,cis-hexadienedioate <-> 3-Methylmuconolactone  (system)
   Genes: g1609
   Note: Included by getKEGGModelFromOrganism (using HMMs)

8. rxn03868 (R05588), EC 2.8.3.15
   Succinyl-CoA + Benzylsuccinate <-> Succinate + Benzylsuccinyl-CoA  (system)
   Genes: g2670
   Note: Included by getKEGGModelFromOrganism (using HMMs)

9. dienelactone hydrolase (R09220), EC 3.1.1.45
   H2O + 3-Chloro-2-methyldienelactone <-> 3-Chloro-2-methylmaleylacetate  (system)
   Genes: g3835
   Note: Included by getKEGGModelFromOrganism (using HMMs)

10. dienelactone hydrolase (R09222), EC 3.1.1.45
   H2O + 2-Chloro-5-methyl-cis-dienelactone <-> 2-Chloro-5-methylmaleylacetate  (system)
   Genes: g3835
   Note: Included by getKEGGModelFromOrganism (using HMMs)